One subsystem of Methanosarcina_barkeri_str._fusaro_SEED_model (yw595/SEED), a genome-scale metabolic model of Methanosarcina barkeri str. Fusaro: 15 reactions and 15 genes.
The model file names no subsystems; reactions are grouped by the subsystem or pathway that their identifiers have in BiGG, VMH, KEGG or MetaCyc, so a group may be only a fragment of its pathway.

reaction | equation | compartment | EC | gene rule | PMID
Shikimate:NADP+ 5-oxidoreductase | NADP + Shikimate <-> NADPH + H+ + 3-Dehydroshikimate | cytosol | 1.1.1.282 | peg.483 | -
Phosphoenolpyruvate:D-erythrose-4-phosphate | H2O + Phosphoenolpyruvate + D-Erythrose4-phosphate -> Phosphate + H+ + DAHP | cytosol | 4.1.2.15 | peg.3094 | -
2-Dehydro-3-deoxy-D-arabino-heptonate 7-phosphate phosphate-lyase | DAHP -> Phosphate + H+ + 5-Dehydroquinate | cytosol | 4.2.3.4 | peg.481 | -
3-Dehydroquinate hydro-lyase | 5-Dehydroquinate -> H2O + 3-Dehydroshikimate | cytosol | 4.2.1.10 | peg.482 | -
ATP:shikimate 3-phosphotransferase | ATP + Shikimate <-> ADP + 3-phosphoshikimate | cytosol | 2.7.1.71 | peg.3095 | -
Phosphoenolpyruvate:3-phosphoshikimate | Phosphoenolpyruvate + 3-phosphoshikimate <-> Phosphate + H+ + 5-O--1-Carboxyvinyl-3-phosphoshikimate | cytosol | 2.5.1.19 | peg.411 | -
5-O-(1-Carboxyvinyl)-3-phosphoshikimate phosphate-lyase | 5-O--1-Carboxyvinyl-3-phosphoshikimate -> Phosphate + H+ + Chorismate | cytosol | 4.2.3.5 | peg.1420 | -
Chorismate pyruvate-lyase (amino-accepting) | L-Glutamine + Chorismate -> Pyruvate + L-Glutamate + H+ + Anthranilate | cytosol | 4.1.3.27 | peg.2945 and peg.2946 | -
N-(5-Phospho-D-ribosyl)anthranilate:pyrophosphate | Anthranilate + PRPP -> PPi + N-5-phosphoribosyl-anthranilate | cytosol | 2.4.2.18 | peg.2795 | -
N-(5-Phospho-beta-D-ribosyl)anthranilate ketol-isomerase | N-5-phosphoribosyl-anthranilate <-> 1-(2-carboxyphenylamino)-1-deoxyribulose 5-phosphate | cytosol | 5.3.1.24 | peg.2944 | -
1-(2-Carboxyphenylamino)-1-deoxy-D-ribulose-5-phosphate | H+ + 1-(2-carboxyphenylamino)-1-deoxyribulose 5-phosphate -> H2O + CO2 + Indoleglycerol phosphate | cytosol | 4.1.1.48 | peg.2792 | -
(1S,2R)-1-C-(indol-3-yl)glycerol 3-phosphate | Indoleglycerol phosphate <-> Glyceraldehyde3-phosphate + indol | cytosol | 4.2.1.20 | peg.2793 and peg.2794 | -
L-Serine hydro-lyase (adding indoleglycerol-phosphate) | L-Serine + indol <-> H2O + L-Tryptophan | cytosol | 4.2.1.122, 4.2.1.20 | peg.2793 and peg.2794 | -
Chorismate pyruvate-lyase (amino-accepting) | NH3 + Chorismate -> H2O + Pyruvate + H+ + Anthranilate | cytosol | 4.1.3.27 | peg.2945 and peg.2946 | -
Prephenate:NAD+ oxidoreductase(decarboxylating) | NAD + Prephenate -> NADH + CO2 + p-hydroxyphenylpyruvate | cytosol | 1.3.1.43 | GAPFILLING | -

Subsystem: Phenylalanine, tyrosine and tryptophan biosynthesis